Fatty acid biosynthesis - Francisella orientalis LADL 07-285A
KEGG pathway fnl00061
Organism: Francisella orientalis LADL 07-285A (Prokaryotes > Bacteria > other Gammaproteobacteria > Francisella)
The steps and any description are KEGG's general ones. This genome's genes are matched to them by orthology.
Class: Metabolism > Lipid metabolism

Fatty acid biosynthesis, elongation (module M00083, complete in this genome)
(1) Acetyl-[acyl-carrier protein] + Malonyl-[acyl-carrier protein] => Acetoacetyl-[acp]. Acetyl-[acyl-carrier protein] + Malonyl-[acyl-carrier protein] <=> Acetoacetyl-[acp] + CO2 + Acyl-carrier protein (R04355, EC 2.3.1.179, 2.3.1.41). Catalysed by 3-oxoacyl-[acyl-carrier-protein] synthase I: M973_08985; 3-oxoacyl-[acyl-carrier-protein] synthase II: M973_07700, M973_08970.
(2) Acetoacetyl-[acp] <=> (3R)-3-Hydroxybutanoyl-[acyl-carrier protein]. (3R)-3-Hydroxybutanoyl-[acyl-carrier protein] + NADP+ <=> Acetoacetyl-[acp] + NADPH + H+ (R04533, EC 1.1.1.100). Catalysed by 3-oxoacyl-[acyl-carrier protein] reductase: fabG (M973_07690), fabG (M973_08220), fabG (M973_08975).
(3) (3R)-3-Hydroxybutanoyl-[acyl-carrier protein] <=> But-2-enoyl-[acyl-carrier protein]. (3R)-3-Hydroxybutanoyl-[acyl-carrier protein] <=> But-2-enoyl-[acyl-carrier protein] + H2O (R04428, EC 4.2.1.59). Catalysed by 3-hydroxyacyl-[acyl-carrier-protein] dehydratase: M973_08625, M973_09020.
(4) But-2-enoyl-[acyl-carrier protein] <=> Butyryl-[acp]. Butyryl-[acp] + NAD+ <=> But-2-enoyl-[acyl-carrier protein] + NADH + H+ (R04429, EC 1.3.1.9). Catalysed by enoyl-[acyl-carrier protein] reductase I: M973_07070. Alternatively: Butyryl-[acp] + NADP+ <=> But-2-enoyl-[acyl-carrier protein] + NADPH + H+ (R04430, EC 1.3.1.10). Catalysed by enoyl-[acyl-carrier protein] reductase I: M973_07070.
(5) Butyryl-[acp] + Malonyl-[acyl-carrier protein] => 3-Oxohexanoyl-[acp]. Butyryl-[acp] + Malonyl-[acyl-carrier protein] <=> 3-Oxohexanoyl-[acp] + CO2 + Acyl-carrier protein (R04952, EC 2.3.1.179, 2.3.1.41). Catalysed by 3-oxoacyl-[acyl-carrier-protein] synthase I: M973_08985; 3-oxoacyl-[acyl-carrier-protein] synthase II: M973_07700, M973_08970.
(6) 3-Oxohexanoyl-[acp] <=> (3R)-3-Hydroxyhexanoyl-[acyl-carrier protein]. (3R)-3-Hydroxyhexanoyl-[acyl-carrier protein] + NADP+ <=> 3-Oxohexanoyl-[acp] + NADPH + H+ (R04953, EC 1.1.1.100). Catalysed by 3-oxoacyl-[acyl-carrier protein] reductase: fabG.
(7) (3R)-3-Hydroxyhexanoyl-[acyl-carrier protein] <=> trans-Hex-2-enoyl-[acp]. (3R)-3-Hydroxyhexanoyl-[acyl-carrier protein] <=> trans-Hex-2-enoyl-[acp] + H2O (R04954, EC 4.2.1.59). Catalysed by 3-hydroxyacyl-[acyl-carrier-protein] dehydratase: M973_08625, M973_09020.
(8) trans-Hex-2-enoyl-[acp] <=> Hexanoyl-[acp]. Hexanoyl-[acp] + NAD+ <=> trans-Hex-2-enoyl-[acp] + NADH + H+ (R04955, EC 1.3.1.9). Catalysed by enoyl-[acyl-carrier protein] reductase I: M973_07070. Alternatively: Hexanoyl-[acp] + NADP+ <=> trans-Hex-2-enoyl-[acp] + NADPH + H+ (R04956, EC 1.3.1.10). Catalysed by enoyl-[acyl-carrier protein] reductase I: M973_07070.
(9) Hexanoyl-[acp] + Malonyl-[acyl-carrier protein] => 3-Oxooctanoyl-[acp]. Hexanoyl-[acp] + Malonyl-[acyl-carrier protein] <=> 3-Oxooctanoyl-[acp] + CO2 + Acyl-carrier protein (R04957, EC 2.3.1.179, 2.3.1.41). Catalysed by 3-oxoacyl-[acyl-carrier-protein] synthase I: M973_08985; 3-oxoacyl-[acyl-carrier-protein] synthase II: M973_07700, M973_08970.
(10) 3-Oxooctanoyl-[acp] <=> (3R)-3-Hydroxyoctanoyl-[acyl-carrier protein]. (3R)-3-Hydroxyoctanoyl-[acyl-carrier protein] + NADP+ <=> 3-Oxooctanoyl-[acp] + NADPH + H+ (R04536, EC 1.1.1.100). Catalysed by 3-oxoacyl-[acyl-carrier protein] reductase: fabG.
(11) (3R)-3-Hydroxyoctanoyl-[acyl-carrier protein] <=> trans-Oct-2-enoyl-[acp]. (3R)-3-Hydroxyoctanoyl-[acyl-carrier protein] <=> trans-Oct-2-enoyl-[acp] + H2O (R04537, EC 4.2.1.59). Catalysed by 3-hydroxyacyl-[acyl-carrier-protein] dehydratase: M973_08625, M973_09020.
(12) trans-Oct-2-enoyl-[acp] <=> Octanoyl-[acp]. Octanoyl-[acp] + NAD+ <=> trans-Oct-2-enoyl-[acp] + NADH + H+ (R04958, EC 1.3.1.9). Catalysed by enoyl-[acyl-carrier protein] reductase I: M973_07070. Alternatively: Octanoyl-[acp] + NADP+ <=> trans-Oct-2-enoyl-[acp] + NADPH + H+ (R04959, EC 1.3.1.10). Catalysed by enoyl-[acyl-carrier protein] reductase I: M973_07070.
(13) Octanoyl-[acp] + Malonyl-[acyl-carrier protein] => 3-Oxodecanoyl-[acp]. Octanoyl-[acp] + Malonyl-[acyl-carrier protein] <=> 3-Oxodecanoyl-[acp] + CO2 + Acyl-carrier protein (R04960, EC 2.3.1.179, 2.3.1.41). Catalysed by 3-oxoacyl-[acyl-carrier-protein] synthase I: M973_08985; 3-oxoacyl-[acyl-carrier-protein] synthase II: M973_07700, M973_08970.
(14) 3-Oxodecanoyl-[acp] <=> (3R)-3-Hydroxydecanoyl-[acyl-carrier protein]. (3R)-3-Hydroxydecanoyl-[acyl-carrier protein] + NADP+ <=> 3-Oxodecanoyl-[acp] + NADPH (R04534, EC 1.1.1.100). Catalysed by 3-oxoacyl-[acyl-carrier protein] reductase: fabG.
(15) (3R)-3-Hydroxydecanoyl-[acyl-carrier protein] <=> trans-Dec-2-enoyl-[acp]. (3R)-3-Hydroxydecanoyl-[acyl-carrier protein] <=> trans-Dec-2-enoyl-[acp] + H2O (R04535, EC 4.2.1.59). Catalysed by 3-hydroxyacyl-[acyl-carrier-protein] dehydratase: M973_08625, M973_09020.
(16) trans-Dec-2-enoyl-[acp] <=> Decanoyl-[acp]. Decanoyl-[acp] + NAD+ <=> trans-Dec-2-enoyl-[acp] + NADH + H+ (R04961, EC 1.3.1.9). Catalysed by enoyl-[acyl-carrier protein] reductase I: M973_07070. Alternatively: Decanoyl-[acp] + NADP+ <=> trans-Dec-2-enoyl-[acp] + NADPH + H+ (R04962, EC 1.3.1.10). Catalysed by enoyl-[acyl-carrier protein] reductase I: M973_07070.
(17) Decanoyl-[acp] + Malonyl-[acyl-carrier protein] => 3-Oxododecanoyl-[acp]. Decanoyl-[acp] + Malonyl-[acyl-carrier protein] <=> 3-Oxododecanoyl-[acp] + CO2 + Acyl-carrier protein (R04963, EC 2.3.1.179, 2.3.1.41). Catalysed by 3-oxoacyl-[acyl-carrier-protein] synthase I: M973_08985; 3-oxoacyl-[acyl-carrier-protein] synthase II: M973_07700, M973_08970.
(18) 3-Oxododecanoyl-[acp] <=> (3R)-3-Hydroxydodecanoyl-[acyl-carrier protein]. (3R)-3-Hydroxydodecanoyl-[acyl-carrier protein] + NADP+ <=> 3-Oxododecanoyl-[acp] + NADPH + H+ (R04964, EC 1.1.1.100). Catalysed by 3-oxoacyl-[acyl-carrier protein] reductase: fabG.
(19) (3R)-3-Hydroxydodecanoyl-[acyl-carrier protein] <=> trans-Dodec-2-enoyl-[acp]. (3R)-3-Hydroxydodecanoyl-[acyl-carrier protein] <=> trans-Dodec-2-enoyl-[acp] + H2O (R04965, EC 4.2.1.59). Catalysed by 3-hydroxyacyl-[acyl-carrier-protein] dehydratase: M973_08625, M973_09020.
(20) trans-Dodec-2-enoyl-[acp] <=> Dodecanoyl-[acyl-carrier protein]. Dodecanoyl-[acyl-carrier protein] + NAD+ <=> trans-Dodec-2-enoyl-[acp] + NADH + H+ (R04724, EC 1.3.1.9). Catalysed by enoyl-[acyl-carrier protein] reductase I: M973_07070. Alternatively: Dodecanoyl-[acyl-carrier protein] + NADP+ <=> trans-Dodec-2-enoyl-[acp] + NADPH + H+ (R04725, EC 1.3.1.10). Catalysed by enoyl-[acyl-carrier protein] reductase I: M973_07070.
(21) Dodecanoyl-[acyl-carrier protein] + Malonyl-[acyl-carrier protein] => 3-Oxotetradecanoyl-[acp]. Dodecanoyl-[acyl-carrier protein] + Malonyl-[acyl-carrier protein] <=> 3-Oxotetradecanoyl-[acp] + CO2 + Acyl-carrier protein (R04726, EC 2.3.1.179, 2.3.1.41). Catalysed by 3-oxoacyl-[acyl-carrier-protein] synthase I: M973_08985; 3-oxoacyl-[acyl-carrier-protein] synthase II: M973_07700, M973_08970.
(22) 3-Oxotetradecanoyl-[acp] <=> (3R)-3-Hydroxytetradecanoyl-[acyl-carrier protein]. (3R)-3-Hydroxytetradecanoyl-[acyl-carrier protein] + NADP+ <=> 3-Oxotetradecanoyl-[acp] + NADPH + H+ (R04566, EC 1.1.1.100). Catalysed by 3-oxoacyl-[acyl-carrier protein] reductase: fabG.
(23) (3R)-3-Hydroxytetradecanoyl-[acyl-carrier protein] <=> trans-Tetradec-2-enoyl-[acp]. (3R)-3-Hydroxytetradecanoyl-[acyl-carrier protein] <=> trans-Tetradec-2-enoyl-[acp] + H2O (R04568, EC 4.2.1.59). Catalysed by 3-hydroxyacyl-[acyl-carrier-protein] dehydratase: M973_08625, M973_09020.
(24) trans-Tetradec-2-enoyl-[acp] <=> Tetradecanoyl-[acp]. Tetradecanoyl-[acp] + NAD+ <=> trans-Tetradec-2-enoyl-[acp] + NADH + H+ (R04966, EC 1.3.1.9). Catalysed by enoyl-[acyl-carrier protein] reductase I: M973_07070. Alternatively: Tetradecanoyl-[acp] + NADP+ <=> trans-Tetradec-2-enoyl-[acp] + NADPH + H+ (R04967, EC 1.3.1.10). Catalysed by enoyl-[acyl-carrier protein] reductase I: M973_07070.
(25) Tetradecanoyl-[acp] + Malonyl-[acyl-carrier protein] => 3-Oxohexadecanoyl-[acp]. Tetradecanoyl-[acp] + Malonyl-[acyl-carrier protein] <=> 3-Oxohexadecanoyl-[acp] + CO2 + Acyl-carrier protein (R04968, EC 2.3.1.179, 2.3.1.41). Catalysed by 3-oxoacyl-[acyl-carrier-protein] synthase I: M973_08985; 3-oxoacyl-[acyl-carrier-protein] synthase II: M973_07700, M973_08970.
(26) 3-Oxohexadecanoyl-[acp] <=> (3R)-3-Hydroxypalmitoyl-[acyl-carrier protein]. (3R)-3-Hydroxypalmitoyl-[acyl-carrier protein] + NADP+ <=> 3-Oxohexadecanoyl-[acp] + NADPH + H+ (R04543, EC 1.1.1.100). Catalysed by 3-oxoacyl-[acyl-carrier protein] reductase: fabG.
(27) (3R)-3-Hydroxypalmitoyl-[acyl-carrier protein] <=> trans-Hexadec-2-enoyl-[acp]. (3R)-3-Hydroxypalmitoyl-[acyl-carrier protein] <=> trans-Hexadec-2-enoyl-[acp] + H2O (R04544, EC 4.2.1.59). Catalysed by 3-hydroxyacyl-[acyl-carrier-protein] dehydratase: M973_08625, M973_09020.
(28) trans-Hexadec-2-enoyl-[acp] <=> Hexadecanoyl-[acp]. Hexadecanoyl-[acp] + NAD+ <=> trans-Hexadec-2-enoyl-[acp] + NADH + H+ (R04969, EC 1.3.1.9). Catalysed by enoyl-[acyl-carrier protein] reductase I: M973_07070. Alternatively: Hexadecanoyl-[acp] + NADP+ <=> trans-Hexadec-2-enoyl-[acp] + NADPH + H+ (R04970, EC 1.3.1.10). Catalysed by enoyl-[acyl-carrier protein] reductase I: M973_07070.

Fatty acid biosynthesis, initiation (module M00082, complete in this genome)
(1) Acetyl-CoA <=> Malonyl-CoA. ATP + Acetyl-CoA + HCO3- <=> ADP + Orthophosphate + Malonyl-CoA (R00742, EC 6.4.1.2). Catalysed by acetyl-CoA carboxylase, biotin carboxylase subunit: M973_03345; acetyl-CoA carboxylase carboxyl transferase subunit alpha: M973_08770; acetyl-CoA carboxylase carboxyl transferase subunit beta: M973_01740; acetyl-CoA carboxylase biotin carboxyl carrier protein: M973_03340.
(2) Malonyl-CoA => Malonyl-[acyl-carrier protein]. Malonyl-CoA + Acyl-carrier protein <=> CoA + Malonyl-[acyl-carrier protein] (R01626, EC 2.3.1.39). Catalysed by [acyl-carrier-protein] S-malonyltransferase: M973_07685.
(3) From the substrate of step 1: Acetyl-CoA => Acetyl-[acyl-carrier protein]. Reaction R01624. No gene is listed for this step.
(4) Acetyl-[acyl-carrier protein] + Malonyl-[acyl-carrier protein] => Acetoacetyl-[acp]. Reaction R04355 (M973_08985, M973_07700, M973_08970), as in step 1 of module M00083.
- Alternative to steps 3-4: Acetyl-CoA + Malonyl-[acyl-carrier protein] => Acetoacetyl-[acp]. Acetyl-CoA + Malonyl-[acyl-carrier protein] <=> Acetoacetyl-[acp] + CoA + CO2 (R10707, EC 2.3.1.180). Catalysed by 3-oxoacyl-[acyl-carrier-protein] synthase III: M973_07680, M973_08285.

Further reactions
- Hexadecanoic acid => Palmitoyl-CoA. ATP + Hexadecanoic acid + CoA <=> AMP + Palmitoyl-CoA + Diphosphate (R01280, EC 6.2.1.3). Catalysed by long-chain-fatty-acid---CoA ligase: M973_07335, M973_08370.
- Acyl-[acyl-carrier protein] + Malonyl-[acyl-carrier protein] => 3-Oxoacyl-[acyl-carrier protein]. Acyl-[acyl-carrier protein] + Malonyl-[acyl-carrier protein] <=> 3-Oxoacyl-[acyl-carrier protein] + CO2 + Acyl-carrier protein (R02768, EC 2.3.1.179, 2.3.1.41). Catalysed by 3-oxoacyl-[acyl-carrier-protein] synthase I: M973_08985; 3-oxoacyl-[acyl-carrier-protein] synthase II: M973_07700, M973_08970.
- 3-Oxoacyl-[acyl-carrier protein] <=> (3R)-3-Hydroxyacyl-[acyl-carrier protein]. (3R)-3-Hydroxyacyl-[acyl-carrier protein] + NADP+ <=> 3-Oxoacyl-[acyl-carrier protein] + NADPH + H+ (R02767, EC 1.1.1.100). Catalysed by 3-oxoacyl-[acyl-carrier protein] reductase: fabG.
- (3R)-3-Hydroxyacyl-[acyl-carrier protein] <=> trans-2,3-Dehydroacyl-[acyl-carrier protein]. (3R)-3-Hydroxyacyl-[acyl-carrier protein] <=> trans-2,3-Dehydroacyl-[acyl-carrier protein] + H2O (R10208, EC 4.2.1.59). Catalysed by 3-hydroxyacyl-[acyl-carrier-protein] dehydratase: M973_08625, M973_09020.
- trans-2,3-Dehydroacyl-[acyl-carrier protein] <=> Acyl-[acyl-carrier protein]. Acyl-[acyl-carrier protein] + NAD+ <=> trans-2,3-Dehydroacyl-[acyl-carrier protein] + NADH + H+ (R01403, EC 1.3.1.9). Catalysed by enoyl-[acyl-carrier protein] reductase I: M973_07070.
- trans-2,3-Dehydroacyl-[acyl-carrier protein] <=> Acyl-[acyl-carrier protein]. Acyl-[acyl-carrier protein] + NADP+ <=> trans-2,3-Dehydroacyl-[acyl-carrier protein] + NADPH + H+ (R01404, EC 1.3.1.10). Catalysed by enoyl-[acyl-carrier protein] reductase I: M973_07070.
- Hexadecanoyl-[acp] + Malonyl-[acyl-carrier protein] => 3-Oxostearoyl-[acp]. Hexadecanoyl-[acp] + Malonyl-[acyl-carrier protein] <=> 3-Oxostearoyl-[acp] + Acyl-carrier protein + CO2 (R07762, EC 2.3.1.179, 2.3.1.41). Catalysed by 3-oxoacyl-[acyl-carrier-protein] synthase I: M973_08985; 3-oxoacyl-[acyl-carrier-protein] synthase II: M973_07700, M973_08970.
- 3-Oxostearoyl-[acp] <=> (3R)-3-Hydroxyoctadecanoyl-[acyl-carrier protein]. 3-Oxostearoyl-[acp] + NADPH + H+ <=> (3R)-3-Hydroxyoctadecanoyl-[acyl-carrier protein] + NADP+ (R07763, EC 1.1.1.100). Catalysed by 3-oxoacyl-[acyl-carrier protein] reductase: fabG.
- (3R)-3-Hydroxyoctadecanoyl-[acyl-carrier protein] <=> (2E)-Octadecenoyl-[acp]. (3R)-3-Hydroxyoctadecanoyl-[acyl-carrier protein] <=> (2E)-Octadecenoyl-[acp] + H2O (R07764, EC 2.3.1.-, 4.2.1.-). Catalysed by 3-hydroxyacyl-[acyl-carrier-protein] dehydratase: M973_08625, M973_09020.
- (2E)-Octadecenoyl-[acp] <=> Octadecanoyl-[acyl-carrier protein]. (2E)-Octadecenoyl-[acp] + NADH + H+ <=> Octadecanoyl-[acyl-carrier protein] + NAD+ (R07765, EC 1.3.1.9). Catalysed by enoyl-[acyl-carrier protein] reductase I: M973_07070.
- Long-chain fatty acid => Long-chain acyl-CoA. ATP + Long-chain fatty acid + CoA <=> AMP + Diphosphate + Long-chain acyl-CoA (R00390, EC 6.2.1.3). Catalysed by long-chain-fatty-acid---CoA ligase: M973_07335, M973_08370.

Other genes on the map
- acpP (M973_07695): acyl carrier protein [K02078]
- M973_08225: acyl carrier protein [K02078]
- acpP (M973_08280): acyl carrier protein [K02078]
- M973_09000: acyl carrier protein [K02078]
- M973_09005: acyl carrier protein [K02078]

Modules complete in this genome
- beta-Oxidation, acyl-CoA synthesis (M00086)
- Fatty acid biosynthesis, initiation (M00082)
- Fatty acid biosynthesis, elongation (M00083)
